Cardiolipin Biosynthesis CL(i-16:0/a-17:0/23:0/25:0) (PW578712)

Organism: Bos taurus
Category: Metabolic
Propagated by homology from PW375041

Description:
Cardiolipin (CL) is an important component of the inner mitochondrial membrane where it constitutes about 20% of the total lipid composition. It is essential for the optimal function of numerous enzymes that are involved in mitochondrial energy metabolism (Wikipedia). Cardiolipin biosynthesis occurs mainly in the mitochondria, but there also exists an alternative synthesis route for CDP-diacylglycerol that takes place in the endoplasmic reticulum. This second route may supplement this pathway. All membrane-localized enzymes are coloured dark green in the image. First, dihydroxyacetone phosphate (or glycerone phosphate) from glycolysis is used by the cytosolic enzyme glycerol-3-phosphate dehydrogenase [NAD(+)] to synthesize sn-glycerol 3-phosphate. Second, the mitochondrial outer membrane enzyme glycerol-3-phosphate acyltransferase esterifies an acyl-group to the sn-1 position of sn-glycerol 3-phosphate to form 1-acyl-sn-glycerol 3-phosphate (lysophosphatidic acid or LPA). Third, the enzyme 1-acyl-sn-glycerol-3-phosphate acyltransferase converts LPA into phosphatidic acid (PA or 1,2-diacyl-sn-glycerol 3-phosphate) by esterifying an acyl-group to the sn-2 position of the glycerol backbone. PA is then transferred to the inner mitochondrial membrane to continue cardiolipin synthesis. Fourth, magnesium-dependent phosphatidate cytidylyltransferase catalyzes the conversion of PA into CDP-diacylglycerol. Fifth, CDP-diacylglycerol--glycerol-3-phosphate 3-phosphatidyltransferase synthesizes phosphatidylglycerophosphate (PGP). Sixth, phosphatidylglycerophosphatase and protein-tyrosine phosphatase dephosphorylates PGP to form phosphatidylglycerol (PG). Last, cardiolipin synthase catalyzes the synthesis of cardiolipin by transferring a phosphatidyl group from a second CDP-diacylglycerol to PG. It requires a divalent metal cation cofactor.

Proteins:
Glycerol-3-phosphate dehydrogenase [NAD(+)], cytoplasmic (GPD1, Q5EA88); Glycerol-3-phosphate dehydrogenase [NAD(+)], cytoplasmic (GPD1, Q2HJE6); Phosphatidate cytidylyltransferase 2 (CDS2, A0JNC1); CDP-diacylglycerol--glycerol-3-phosphate 3-phosphatidyltransferase, mitochondrial (PGS1, Q2KJ28); Glycerol-3-phosphate acyltransferase; 1-Acyl-sn-glycerol-3-phosphate acyltransferase epsilon; Phosphatidylglycerophosphatase and protein-tyrosine phosphatase 1; Cardiolipin synthase

Genes in the diagram:
GPAM, AGPAT4, PTPMT1, CRLS1

Metabolites:
Anteisoheptadecanoyl-CoA; CDP-DG(i-16:0/a-17:0); Coenzyme A; Cytidine monophosphate; Cytidine triphosphate; Dihydroxyacetone phosphate; Glycerol 3-phosphate; Hydrogen Ion; Isohexadecanoyl-CoA; NAD; NADH; PG(16:0/16:0); Phosphate; Pyrophosphate; Water

Reactions among these elements:
1. Dihydroxyacetone phosphate + NADH => Glycerol 3-phosphate + NAD; catalyst: Glycerol-3-phosphate dehydrogenase [NAD(+)], cytoplasmic (GPD1)